1263027.0 (lanl/friendlyNets): Propanoate metabolism
Organism: Firmicutes bacterium CAG:534
6 reactions and 8 genes.
The model file names no subsystems; reactions are grouped by the subsystem or pathway that their identifiers have in BiGG, VMH, KEGG or MetaCyc, so a group may be only a fragment of its pathway.

1. (S)-methylmalonyl-CoA carboxy-lyase (propanoyl-CoA-forming) (rxn00672_c0), EC 4.1.1.41, 4.1.1.94, 7.2.4.3
   H+ + D-methylmalonyl-CoA => CO2 + Propionyl-CoA  (cytosol)
   Genes: CDD45981.1 or CDD45977.1 or CDD45980.1

2. propanoyl-CoA:formate C-propanoyltransferase (rxn04794_c0), EC 2.3.1.-, 2.3.1.54
   CoA + 2-Oxobutyrate <=> Formate + Propionyl-CoA  (cytosol)
   Genes: CDD46880.1

3. propanoyl-CoA:phosphate propanoyltransferase (rxn00670_c0), EC 2.3.1.-, 2.3.1.222, 2.3.1.8
   Phosphate + Propionyl-CoA <=> Propionyl phosphate + CoA  (cytosol)
   Genes: CDD47310.1 or CDD47309.1

4. glycerone-phosphate phosphate-lyase (methylglyoxal-forming) (rxn00748_c0), EC 4.2.3.3
   Glycerone-phosphate => 2-Oxopropanal + Phosphate  (cytosol)
   Genes: CDD46177.1

5. Propane-1,3-diol:NAD+ 1-oxidoreductase (rxn01710_c0), EC 1.1.1.1, 1.1.1.202
   Propanal + NADH + H+ <=> Optal + NAD  (cytosol)
   Genes: CDD47478.1

6. 2-oxobutanoate:ferredoxin 2-oxidoreductase (CoA-propanoylating) (rxn14178_c0), EC 1.2.7.1, 1.2.7.2
   2 Oxidizedferredoxin + CoA + 2-Oxobutyrate => 2 Reducedferredoxin + CO2 + H+ + Propionyl-CoA  (cytosol)

Genes: CDD45981.1, CDD45977.1, CDD45980.1, CDD46880.1, CDD46177.1, CDD47310.1, CDD47309.1, CDD47478.1